One subsystem of Model Exported from COBRA Toolbox (emilpaulitz/PCM), a genome-scale metabolic model of an organism or community that the file does not name: 3 reactions and 17 genes.

- Pyruvate + Aspartate 4-semialdehyde → H2O, water + H+, proton + (2S,4S)-4-Hydroxy-2,3,4,5-tetrahydrodipicolinate in the chloroplast. Tetrahydrodipicolinate synthase (EC 4.3.3.7), encoded by CFC21_018323 or CFC21_031089 or CFC21_032266 or CFC21_057638.
- H2O, water + Glutamate + H+, proton + 2,3,4,5-Tetrahydrodipicolinate → alpha-Ketoglutarate, 2-Oxoglutarate + Diaminopimelate in the chloroplast. DAP aminotransferase (EC 2.6.1.83), encoded by CFC21_051957 or CFC21_057865 or CFC21_099774 or CFC21_104805 or CFC21_111009 or lcl_CM022220.1_prot_KAF7042316.1_1416 or lcl_CM022229.1_prot_KAF7098003.1_5738.
- H+, proton + meso-Diaminopimelate → CO2, carbon dioxide + Lysine in the chloroplast. DAP decarboxylase (EC 4.1.1.20), encoded by CFC21_082617 or CFC21_087381 or CFC21_091849 or lcl_CM022226.1_prot_KAF7078140.1_1485 or lcl_CM022227.1_prot_KAF7083611.1_1906 or lcl_CM022228.1_prot_KAF7088780.1_1362.

Subsystem: lysine synthesis